29382.24 (emmamglass/PATHGENN): D-Glutamine and D-glutamate metabolism
Organism: Staphylococcus cohnii
3 reactions and 4 genes.
The model file names no subsystems; reactions are grouped by the subsystem or pathway that their identifiers have in BiGG, VMH, KEGG or MetaCyc, so a group may be only a fragment of its pathway.
Identifiers like scoh:BZ166_09695 are KEGG genes, often of other species, which seem to stand in for this genome's matching genes.

1. UDP-N-acetylmuramate:L-alanine ligase (ADP-forming), EC 6.3.2.8
   UDP-MurNAc + ATP + L-Alanine => UDP-N-acetylmuramoyl-L-alanine + ADP + Phosphate + H+  (cytosol)
   Genes: scoh:BZ166_09695 or metz:METMT2_0819

2. UDP-N-acetylmuramoyl-L-alanine:D-glutamate ligase(ADP-forming), EC 6.3.2.9
   D-Glutamate + UDP-N-acetylmuramoyl-L-alanine + ATP => UDP-N-acetylmuramoyl-L-alanyl-D-glutamate + ADP + Phosphate + H+  (cytosol)
   Genes: scoh:BZ166_00085

3. Glutamate Racemase, EC 5.1.1.3
   L-Glutamate <=> D-Glutamate  (cytosol)
   Genes: scoh:BZ166_00160

Genes: scoh:BZ166_09695, metz:METMT2_0819, scoh:BZ166_00085, scoh:BZ166_00160